Novosphingobium aricivorans DSM 12444 (complicatedZ/CGP): Glutamate metabolism
Organism: Novosphingobium aromaticivorans DSM 12444
9 reactions and 10 genes.

1. glutamate racemase (GLUR), EC 5.1.1.3
   D-Glutamate ⇌ L-glutamate  (cytosol)
   Genes: SARO_RS09005

2. 4-aminobutyrate transaminase (ABTAr), EC 2.6.1.19
   4-Aminobutanoate + 2-Oxoglutarate ⇌ L-glutamate + Succinic semialdehyde  (cytosol)
   Genes: SARO_RS13120

3. Glutamine Synthetase (GLNS), EC 6.3.1.2
   ATP + L-glutamate + Ammonium → ADP + L-glutamine + H+ + phosphate  (cytosol)
   Genes: SARO_RS05525

4. glutaminase (GLUN), EC 1.4.1.13, 1.4.7.1, 3.5.1.2, 3.5.1.38, 4.3.3.6, 6.3.4.2, 6.3.5.2, 6.3.5.4, 6.3.5.5
   L-glutamine + H2O → L-glutamate + Ammonium  (cytosol)
   Genes: SARO_RS04845

5. glutamate dehydrogenase (NAD) (GLUDxi), EC 1.4.1.4
   L-glutamate + H2O + NAD+ → 2-Oxoglutarate + H+ + NADH + Ammonium  (cytosol)
   Genes: SARO_RS01055

6. glutamate dehydrogenase (NADP) (GLUDy), EC 1.4.1.4
   L-glutamate + H2O + NADP+ ⇌ 2-Oxoglutarate + H+ + NADPH + Ammonium  (cytosol)
   Genes: SARO_RS06365

7. L-Glutamate:NADP+ oxidoreductase (transaminating) (GLUOX), EC 1.4.1.13
   2 L-glutamate + NADP+ ⇌ 2-Oxoglutarate + L-glutamine + H+ + NADPH  (cytosol)
   Genes: SARO_RS16130 and SARO_RS16125

8. 1-pyrroline-5-carboxylate dehydrogenase (P5CD), EC 1.5.1.12
   1-Pyrroline-5-carboxylate + 2 H2O + NAD+ → L-glutamate + H+ + NADH  (cytosol)
   Genes: SARO_RS11965 or SARO_RS03520

9. 1-pyrroline-5-carboxylate dehydrogenase (PUTA3), EC 1.5.1.12
   L-Glutamate 5-semialdehyde + H2O + NAD+ → L-glutamate + 2 H+ + NADH  (cytosol)
   Genes: SARO_RS03520 or SARO_RS11965

Genes: SARO_RS13120, SARO_RS05525, SARO_RS01055, SARO_RS06365, SARO_RS04845, SARO_RS16130, SARO_RS16125, SARO_RS09005, SARO_RS11965, SARO_RS03520